NAD Metabolism in Saccharomyces cerevisiae S288C
Subsystem of UWOPS05-227.2 (cdanielmachado/yeast_36_strains), a genome-scale metabolic model of Saccharomyces cerevisiae S288C. It holds 4 reactions and 2 genes.
The model file names no subsystems; reactions are grouped by the subsystem or pathway that their identifiers have in BiGG, VMH, KEGG or MetaCyc, so a group may be only a fragment of its pathway.

1. Nicotinamide nucleotide adenylyltransferase  mitochondrial, EC 2.7.7.1, 2.7.7.18
   ATP + H+ + NMN => NAD+ + Diphosphate  (mitochondria)
   Genes: NMA1 [YLR328W]

2. Nicotinate nucleotide adenylyltransferase  mitochondrial, EC 2.7.7.1, 2.7.7.18
   ATP + H+ + Nicotinate D-ribonucleotide => Deamino-NAD+ + Diphosphate  (mitochondria)
   Genes: NMA1 [YLR328W]

3. Purine nucleoside phosphorylase, EC 2.4.2, 2.4.2.1
   Phosphate + N Ribosylnicotinamide <=> H+ + Nicotinamide + Alpha-D-Ribose 1-phosphate  (cytosol)

4. Nicotinamide N methyltransferase, EC 2.1.1.1
   S-Adenosyl-L-methionine + Nicotinamide => 1 Methylnicotinamide + S-Adenosyl-L-homocysteine  (cytosol)
   Genes: NNT1 [YLR285W]

Genes: NMA1, NNT1